blankName (JBiaggi/GECKO): Pentose phosphate pathway
Organism: Yarrowia lipolytica CLIB122
18 reactions and 11 genes.

- ATP + 2-deoxy-D-ribose + 0.192516 prot_Q6CEK6 => H+_p+1 + ADP + 2-deoxy-D-ribose 5-phosphate in the cytoplasm. deoxyribokinase, encoded by YALI0B14927g.
- D-glucose 6-phosphate + NADP(+) + 0.190435 prot_Q6C4Y7 => H+_p+1 + 6-O-phosphono-D-glucono-1,5-lactone + NADPH in the cytoplasm. glucose 6-phosphate dehydrogenase, encoded by YALI0E22649g.
- 6-O-phosphono-D-glucono-1,5-lactone + H2O + 0.527386 prot_Q6CBG4 => H+_p+1 + 6-phospho-D-gluconate in the cytoplasm. 6-phosphogluconolactonase, encoded by YALI0C19085g.
- 6-phospho-D-gluconate + NADP(+) + 0.203908 prot_Q6CEH4 => NADPH + CO2 + D-ribulose 5-phosphate in the cytoplasm. phosphogluconate dehydrogenase, encoded by YALI0B15598g.
- D-ribulose 5-phosphate + 0.000182379 prot_Q6CFH4 => ribose-5-phosphate in the cytoplasm. ribose-5-phosphate isomerase, encoded by YALI0B06941g.
- ribose-5-phosphate + D-xylulose 5-phosphate + 0.373467 prot_Q6C6T4 => glyceraldehyde 3-phosphate + sedoheptulose 7-phosphate in the cytoplasm. transketolase 1, encoded by YALI0E06479g.
- glyceraldehyde 3-phosphate + sedoheptulose 7-phosphate + 0.763226 prot_Q6C1K2 => D-erythrose 4-phosphate + D-fructose 6-phosphate in the cytoplasm. transaldolase, encoded by YALI0F15587g.
- D-erythrose 4-phosphate + D-fructose 6-phosphate + 0.433273 prot_Q6C1K2 => glyceraldehyde 3-phosphate + sedoheptulose 7-phosphate in the cytoplasm. transaldolase (reversible), encoded by YALI0F15587g.
- glyceraldehyde 3-phosphate + sedoheptulose 7-phosphate + 0.870483 prot_Q6C6T4 => ribose-5-phosphate + D-xylulose 5-phosphate in the cytoplasm. transketolase 1 (reversible), encoded by YALI0E06479g.
- ribose-5-phosphate + 0.463293 prot_Q6CFH4 => D-ribulose 5-phosphate in the cytoplasm. ribose-5-phosphate isomerase (reversible), encoded by YALI0B06941g.
- D-ribulose 5-phosphate + 0.00581261 prot_Q6CC71 => D-xylulose 5-phosphate in the cytoplasm. ribulose 5-phosphate 3-epimerase, encoded by YALI0C11880g.
- D-erythrose 4-phosphate + D-xylulose 5-phosphate + 1.44809 prot_Q6C6T4 => D-fructose 6-phosphate + glyceraldehyde 3-phosphate in the cytoplasm. transketolase 2, encoded by YALI0E06479g.
- D-fructose 6-phosphate + glyceraldehyde 3-phosphate + 0.870483 prot_Q6C6T4 => D-erythrose 4-phosphate + D-xylulose 5-phosphate in the cytoplasm. transketolase 2 (reversible), encoded by YALI0E06479g.
- D-xylulose 5-phosphate + 0.00581261 prot_Q6CC71 => D-ribulose 5-phosphate in the cytoplasm. ribulose 5-phosphate 3-epimerase (reversible), encoded by YALI0C11880g.
- ATP + sedoheptulose 7-phosphate + 0.0807291 prot_P59680 => H+_p+1 + ADP + sedoheptulose 1,7-bisphosphate in the cytoplasm. phosphofructokinase (s7p), encoded by YALI0D16357g.
- 6-O-phosphono-D-glucono-1,5-lactone + H2O + 0.467351 prot_Q6C682 => H+_p+1 + 6-phospho-D-gluconate in the cytoplasm. 6-phosphogluconolactonase, encoded by YALI0E11671g.
- ATP + D-ribose + 0.0382864 prot_Q6CEK6 => H+_p+1 + ADP + ribose-5-phosphate in the cytoplasm. ribokinase, encoded by YALI0B14927g.
- ATP + D-gluconate + 0.141738 prot_Q6CAJ1 => H+_p+1 + ADP + 6-phospho-D-gluconate in the cytoplasm. ATP:D-Gluconate 6-phosphotransferase, encoded by YALI0D02321g.

Genes: YALI0F15587g, YALI0E06479g, YALI0B14927g, YALI0E22649g, YALI0D16357g, YALI0B15598g, YALI0C19085g, YALI0E11671g, YALI0B06941g, YALI0C11880g, YALI0D02321g